One subsystem of 2702.478 (emmamglass/bacterialvaginosis_interactions), a genome-scale metabolic model of Gardnerella vaginalis: 7 reactions and 9 genes.
The model file names no subsystems; reactions are grouped by the subsystem or pathway that their identifiers have in BiGG, VMH, KEGG or MetaCyc, so a group may be only a fragment of its pathway.
Identifiers like pbw:D172_005850 are KEGG genes, often of other species, which seem to stand in for this genome's matching genes.

- Triglyceride + H2O ⇌ 1,2-Diacyl-sn-glycerol + Fatty acid + H+ in the cytosol. Triacylglycerol acylhydrolase (EC 3.1.1.3), encoded by pbw:D172_005850.
- Glycerol-3-phosphate + H2O → Glycerol + Phosphate in the cytosol. Sn-Glycerol-3-Phosphate Phosphohydrolase (EC 3.1.3.21), encoded by goq:ACH46_11765 or gvh:HMPREF9231_0959.
- 2,3-Di-O-acyl-1-O-(6-O-alpha-D-galactosyl-beta-D-galactosyl)-D- glycerol + H2O ⇌ MGDG + alpha-D-Galactose in the cytosol. Digalactosyl-diacylglycerol galactohydrolase (EC 3.2.1.22), encoded by bcor:BCOR_0138.
- Diglucosyl-diacylglycerol + Phosphatidylglycerol ⇌ Glycerophosphoglycoglycerolipid + 1,2-Diacyl-sn-glycerol in the cytosol. Phosphatidylglycerol:Membrane-Derived-Oligosaccharide-D-Glucose Glycerophosphotransferase (EC 2.7.8.20), encoded by ctet:BN906_02139.
- 1,2-Diacyl-sn-glycerol + UDP-glucose ⇌ Glcbeta1->3acyl2Gro + UDP in the cytosol. UDPglucose:1,2-diacylglycerol 3-D-glucosyltransferase (EC 2.4.1.157, 2.4.1.336), encoded by gvg:HMPREF0421_20434 or mpz:Marpi_0366.
- H2O + 1,2-Diacyl-sn-glycerol ⇌ Carboxylic acid + Glyceride + H+ in the cytosol. Diacylglycerol Acylhydrolase (EC 3.1.1.3, 3.1.1.79), encoded by pbw:D172_005850.
- ATP + 1,2-Diacyl-sn-glycerol ⇌ 1,2-diacyl-sn-glycerol 3-phosphate + ADP + H+ in the cytosol. ATP:1,2-diacylglycerol 3-phosphotransferase (EC 2.7.1.107), encoded by bdn:BBDE_0462 or apr:Apre_0330.

Genes: gvg:HMPREF0421_20434, mpz:Marpi_0366, pbw:D172_005850, goq:ACH46_11765, gvh:HMPREF9231_0959, bdn:BBDE_0462, apr:Apre_0330, bcor:BCOR_0138, ctet:BN906_02139

Subsystem: Glycerolipid metabolism